Pyrimidine metabolism in Sulfuricella denitrificans skB26
Subsystem of KBase model GCF_000297055.2, a genome-scale metabolic model of Sulfuricella denitrificans skB26. It holds 29 reactions and 31 genes.
The model file names no subsystems; reactions are grouped by the subsystem or pathway that their identifiers have in BiGG, VMH, KEGG or MetaCyc, so a group may be only a fragment of its pathway.

reaction | equation | compartment | EC | gene rule | PMID
ATP:CMP phosphotransferase | ATP + CMP + H+ ⇌ ADP + CDP | cytosol | 2.7.4.14, 2.7.4.25 | SCD_RS05115 | -
2'-Deoxycytidine diphosphate:oxidized-thioredoxin 2'-oxidoreductase | CDP + trdrd → H2O + dCDP + trdox | cytosol | 1.17.4.1 | SCD_RS10325 or SCD_RS10330 | -
ATP:dCDP phosphotransferase | ATP + dCDP ⇌ ADP + dCTP | cytosol | 2.7.4.6 | SCD_RS08975 | -
dCTP aminohydrolase | H2O + H+ + dCTP → NH3 + dUTP | cytosol | 3.5.4.13 | SCD_RS09245 | -
ATP:dUDP phosphotransferase | ATP + dUDP ⇌ ADP + dUTP | cytosol | 2.7.4.6 | SCD_RS08975 | -
dUTP nucleotidohydrolase | H2O + dUTP → PPi + 2 H+ + dUMP | cytosol | 3.6.1.19, 3.6.1.23 | SCD_RS03715 | -
2'-Deoxyuridine 5'-monophosphate phosphohydrolase | H2O + dUMP → Phosphate + Deoxyuridine | cytosol | 3.1.3.5 | SCD_RS05535 | -
5,10-Methylenetetrahydrofolate:dUMP C-methyltransferase | 5-10-Methylenetetrahydrofolate + dUMP → dTMP + Dihydrofolate | cytosol | 2.1.1.45 | SCD_RS09220 | -
ATP:dTMP phosphotransferase | ATP + H+ + dTMP ⇌ ADP + dTDP | cytosol | 2.7.4.12, 2.7.4.13, 2.7.4.9 | SCD_RS07560 | -
ATP:dTDP phosphotransferase | ATP + dTDP ⇌ ADP + TTP | cytosol | 2.7.4.6 | SCD_RS08975 | -
ATP:dCMP phosphotransferase | ATP + H+ + dCMP ⇌ ADP + dCDP | cytosol | 2.7.4.14, 2.7.4.25 | SCD_RS05115 | -
NADPH:oxidized-thioredoxin oxidoreductase | NADPH + H+ + trdox ⇌ NADP + trdrd | cytosol | 1.6.4.5, 1.8.1.9 | SCD_RS08630 and SCD_RS15600 and SCD_RS04810 | -
2'-Deoxyuridine 5'-triphosphate:oxydized-thioredoxin 2'-oxidoreductase | CTP + trdrd → H2O + dCTP + trdox | cytosol | 1.17.4.2 | SCD_RS01910 | -
2'-Deoxyuridine 5'-triphosphate:oxydized-thioredoxin 2'-oxidoreductase | UTP + trdrd → H2O + dUTP + trdox | cytosol | 1.17.4.2 | SCD_RS01910 | -
2'-Deoxyuridine 5'-diphosphate:oxidized-thioredoxin 2'-oxidoreductase | UDP + trdrd → H2O + dUDP + trdox | cytosol | 1.17.4.1 | SCD_RS10325 or SCD_RS10330 | -
ATP:CDP phosphotransferase | ATP + CDP ⇌ ADP + CTP | cytosol | 2.7.4.6 | SCD_RS08975 | -
UTP:ammonia ligase(ADP-forming) | ATP + NH3 + UTP ⇌ ADP + Phosphate + CTP + 2 H+ | cytosol | 6.3.4.2 | SCD_RS07980 | -
CTP aminohydrolase | H2O + CTP + H+ → NH3 + UTP | cytosol | 3.5.4.13 | SCD_RS09245 | -
UTP:L-glutamine amido-ligase (ADP-forming) | H2O + ATP + L-Glutamine + UTP → ADP + Phosphate + L-Glutamate + CTP + 2 H+ | cytosol | 6.3.4.2 | SCD_RS07980 | -
ATP:UDP phosphotransferase | ATP + UDP ⇌ ADP + UTP | cytosol | 2.7.4.6 | SCD_RS08975 | -
Orotidine-5'-phosphate:diphosphate phospho-alpha-D-ribosyl-transferase | PRPP + Orotate → PPi + H+ + Orotidylic acid | cytosol | 2.4.2.10 | SCD_RS00455 | -
orotidine-5'-phosphate carboxy-lyase (UMP-forming) | H+ + Orotidylic acid → CO2 + UMP | cytosol | 4.1.1.23 | SCD_RS05140 | -
ATP:UMP phosphotransferase | ATP + H+ + UMP → ADP + UDP | cytosol | 2.7.4.14, 2.7.4.22, 2.7.4.4 | - | -
(S)-Dihydroorotate amidohydrolase | H2O + S-Dihydroorotate ⇌ H+ + N-Carbamoyl-L-aspartate | cytosol | 3.5.2.3 | SCD_RS01035 and SCD_RS12340 | -
ITP:cytidine 5'-phosphotransferase | ITP + Cytidine ⇌ CMP + H+ + IDP | cytosol | 2.7.1.48 | SCD_RS05115 | -
thymidine:phosphate deoxy-alpha-D-ribosyltransferase | Phosphate + Thymidine ⇌ Thymine + deoxyribose-1-phosphate | cytosol | 2.4.2.2, 2.4.2.4 | SCD_RS00320 | -
uracil hydro-lyase (adding D-ribose 5-phosphate;pseudouridine-5'-phosphate-forming) | Uracil + ribose-5-phosphate → H2O + Pseudouridine 5'-phosphate | cytosol | 3.2.-.-, 4.2.1.70 | (SCD_RS04370 and SCD_RS10170 and SCD_RS08485 and SCD_RS11260) or (SCD_RS07340 and SCD_RS03420 and SCD_RS07655 and SCD_RS12950 and SCD_RS09125) | -
hydrogen-carbonate:L-glutamine amido-ligase (ADP-forming, carbamate-phosphorylating) | H2O + 2 ATP + L-Glutamine + H2CO3 → 2 ADP + Phosphate + L-Glutamate + 2 H+ + Carbamoylphosphate | cytosol | 6.3.5.5 | SCD_RS04570 and SCD_RS04565 | -
Carbamoyl-phosphate:L-aspartate carbamoyltransferase | L-Aspartate + Carbamoylphosphate → Phosphate + H+ + N-Carbamoyl-L-aspartate | cytosol | 2.1.3.2 | SCD_RS01040 | -

Genes: SCD_RS05115, SCD_RS08975, SCD_RS01910, SCD_RS05140, SCD_RS00455, SCD_RS01035, SCD_RS12340, SCD_RS00320, SCD_RS04370, SCD_RS10170, SCD_RS08485, SCD_RS11260, SCD_RS07340, SCD_RS03420, SCD_RS07655, SCD_RS12950, SCD_RS09125, SCD_RS07980, SCD_RS01040, SCD_RS09245, SCD_RS04570, SCD_RS04565, SCD_RS10325, SCD_RS10330, SCD_RS05535, SCD_RS03715, SCD_RS07560, SCD_RS08630, SCD_RS15600, SCD_RS04810, SCD_RS09220